One subsystem of Genome-scale model of Yarrowia lipolytica W29 (yhong075-sketch/iyali26_gem), a genome-scale metabolic model of Yarrowia lipolytica: 28 reactions and 37 genes.

- acyl-CoA + glycerol 3-phosphate -> CoA + 1-acyl-sn-glycerol 3-phosphate in the lipid particle. glycerol-3-phosphate/dihydroxyacetone phosphate acyltransferase (EC 2.3.1.15), encoded by COBRAProtein382.
- H2O + 1,2-diacylglycerol 3-diphosphate -> H+_p+1 + phosphate + phosphatidate in the vacuolar membrane. DGPP phosphatase, encoded by COBRAProtein923.
- H2O + phosphatidate -> phosphate + diglyceride in the vacuolar membrane. diacylglycerol pyrophosphate phosphatase (EC 3.1.3.4), encoded by COBRAProtein923.
- H2O + diglyceride -> H+_p+1 + 1-monoglyceride + fatty acid in the mitochondria. DAG lipase, mitochondrion, encoded by COBRAProtein925.
- phosphatidate + H2O -> phosphate + diglyceride in the endosomal membrane. diacylglycerol pyrophosphate phosphatase (EC 3.1.3.4), encoded by COBRAProtein928.
- phosphatidylcholine + diglyceride <-> triglyceride + 1-acylglycerophosphocholine in the endosomal membrane. PC diacylglycerol acyltransferase (EC 2.3.1.158), encoded by COBRAProtein908.
- acyl-CoA + diglyceride -> CoA + triglyceride in the endosomal membrane. diacylglycerol acyltransferase (EC 2.3.1.20), encoded by COBRAProtein927. Closed in the default model.
- H2O + phosphatidate -> phosphate + diglyceride in the Golgi membrane. diacylglycerol pyrophosphate phosphatase (EC 3.1.3.4), encoded by COBRAProtein923. Closed in the default model.
- H2O + tributyrin -> butyrate + dibutyrin in the extracellular. extracellular tributyrin hydrolysis (EC 3.1.1.3), encoded by COBRAProtein954.
- H2O + dibutyrin -> butyrate + monobutyrate in the extracellular. extracellular dibutyrin hydrolysis (EC 3.1.1.34), encoded by COBRAProtein954.
- H2O + monobutyrate -> glycerol + butyrate in the extracellular. extracellular monobutyrate hydrolysis, encoded by COBRAProtein956 and COBRAProtein955.
- NADH + D-glyceraldehyde <-> NAD + glycerol in the cytoplasm. D-Glyceraldehyde:NAD+ oxidoreductase (EC 1.2.1.3), encoded by COBRAProtein948 or COBRAProtein145 or COBRAProtein147 or COBRAProtein950.
- NADP(+)_C21H28N7O17P3 + glycerol -> H+_p+1 + NADPH + glycerone in the cytoplasm. glycerol dehydrogenase (NADP-dependent) (EC 1.1.1.156), encoded by COBRAProtein125 or COBRAProtein124 or COBRAProtein126 or COBRAProtein128 or COBRAProtein130 or COBRAProtein131 or COBRAProtein132 or COBRAProtein134 or COBRAProtein135 or COBRAProtein136.
- H+_p+1 + NADPH + D-glyceraldehyde -> NADP(+)_C21H28N7O17P3 + glycerol in the cytoplasm. alcohol dehydrogenase (glycerol, NADP) (EC 1.2.1.3, 1.1.1.2, 1.1.1.21, 1.1.1.372, 1.1.1.72), encoded by COBRAProtein129 or COBRAProtein127 or COBRAProtein125 or COBRAProtein124 or COBRAProtein126 or COBRAProtein128 or COBRAProtein130 or COBRAProtein131 or COBRAProtein132 or COBRAProtein134 or COBRAProtein135 or COBRAProtein136 or COBRAProtein133.
- ATP + glycerol -> ADP + glycerol 3-phosphate in the cytoplasm. glycerol kinase (EC 2.7.1.30), encoded by COBRAProtein379.
- ATP + glycerone -> 2 H+_p+1 + ADP + dihydroxyacetone phosphate in the cytoplasm. dihydroxyacetone kinase (EC 2.7.1.29), encoded by COBRAProtein283 or COBRAProtein282.
- ATP + glycerone -> H+_p+1 + ADP + Glyceron phosphate in the cytoplasm. ATP:glycerone phosphotransferase (EC 2.7.1.29), encoded by COBRAProtein1007 or COBRAProtein283.
- H2O + NAD + D-glyceraldehyde -> H+_p+1 + NADH + D-glycerate in the cytoplasm. D-Glyceraldehyde:NAD+ oxidoreductase (EC 1.2.1.3), encoded by COBRAProtein948 or COBRAProtein145 or COBRAProtein147 or COBRAProtein950.
- ATP + D-glycerate -> ADP + 3-phosphoglycerate in the cytoplasm. ATP:(R)-glycerate 3-phosphotransferase (EC 2.7.1.31), encoded by COBRAProtein1011.
- H2O + 0.01 phosphatidate -> phosphate + 0.01 1,2-Diacyl-sn-glycerol in the cytoplasm. diacylglycerol pyrophosphate phosphatase, yeast-specific, encoded by COBRAProtein928.
- 0.27 palmitoyl-CoA + 0.05 stearoyl-CoA + 0.06 lauroyl-CoA + 0.1 myristoyl-CoA + 0.09 oleoyl-CoA + 0.24 linoleoyl-CoA + 0.01 1,2-Diacyl-sn-glycerol + 0.17 Hexadecenoyl-CoA + 0.02 Decanoyl-CoA -> CoA + 0.01 triglyceride in the cytoplasm. Triacyglycerol synthesis, encoded by COBRAProtein1026.
- triolein -> glycerol + 3 oleate in the extracellular. triolein hydrolysis, no gene assigned.
- H2O + triglyceride -> H+_p+1 + fatty acid + diglyceride in the lipid particle. triacylglycerol lipase (EC 3.1.1.3), encoded by COBRAProtein897 or COBRAProtein898.
- H2O + diglyceride -> H+_p+1 + fatty acid + 1-monoglyceride in the lipid particle. DAG lipase, lipid particle, encoded by COBRAProtein924.
- H2O + 1-monoglyceride -> H+_p+1 + glycerol + fatty acid in the lipid particle. MAG lipase, encoded by COBRAProtein926.
- acyl-CoA + diglyceride <-> CoA + triglyceride in the lipid particle. diacylglycerol acyltransferase (EC 2.3.1.20), encoded by COBRAProtein927.
- Acyl-coA + 1,2-Diacyl-sn-glycerol -> CoA + Triacylglycerol in the endoplasmic reticulum. acyl-CoA:1,2-diacyl-sn-glycerol O-acyltransferase (EC 2.3.1.20), encoded by COBRAProtein1026.
- H2O + Triacylglycerol -> 1,2-Diacyl-sn-glycerol + Hexadecanoic acid in the endoplasmic reticulum. triacylglycerol acylhydrolase (EC 3.1.1.3, 3.1.1.34, 3.1.1.79), encoded by COBRAProtein897 or COBRAProtein956 or COBRAProtein925 or COBRAProtein898 or COBRAProtein1041.

Subsystem: Glycerolipid metabolism